One subsystem of AGORA 1.03 Haemophilus haemolyticus M19501, a genome-scale metabolic model of Haemophilus haemolyticus M19501: 14 reactions and 11 genes.

1. 1-deoxy-D-xylulose 5-phosphate synthase, EC 2.2.1.7
   Glyceraldehyde 3-phosphate + H+ + pyruvate → CO2 + 1-deoxy-D-xylulose 5-phosphate  (cytosol)
   Genes: 1028803.3.peg.1415 or 1028803.3.peg.957

2. 1-deoxy-D-xylulose reductoisomerase, reversible
   1-deoxy-D-xylulose 5-phosphate + H+ + NADPH ⇌ 2-C-methyl-D-erythritol 4-phosphate + NADP+  (cytosol)
   Genes: g.23309.CDS.1087

3. 2-C-methyl-D-erythritol 4-phosphate cytidylyltransferase, EC 2.7.7.60
   2-C-methyl-D-erythritol 4-phosphate + CTP + H+ → 4-(cytidine 5-diphospho)-2-C-methyl-D-erythritol + Diphosphate  (cytosol)
   Genes: g.23309.CDS.292

4. 4-(cytidine 5-diphospho)-2-C-methyl-D-erythritol kinase, EC 2.7.1.148
   4-(cytidine 5-diphospho)-2-C-methyl-D-erythritol + ATP → 2-phospho-4-(cytidine 5-diphospho)-2-C-methyl-D-erythritol + ADP + H+  (cytosol)
   Genes: g.23309.CDS.1511

5. 2-C-methyl-D-erythritol 2,4-cyclodiphosphate synthase, EC 4.6.1.12
   2-phospho-4-(cytidine 5-diphospho)-2-C-methyl-D-erythritol → 2-C-methyl-D-erythritol 2,4-cyclodiphosphate + CMP  (cytosol)
   Genes: g.23309.CDS.198

6. 2C-methyl-D-erythritol 2,4 cyclodiphosphate dehydratase
   2-C-methyl-D-erythritol 2,4-cyclodiphosphate + NADH → 1-hydroxy-2-methyl-2-(E)-butenyl 4-diphosphate + H2O + NAD+  (cytosol)
   Genes: g.23309.CDS.463

7. 1-hydroxy-2-methyl-2-(E)-butenyl 4-diphosphate reductase (dmpp), EC 1.17.1.2
   1-hydroxy-2-methyl-2-(E)-butenyl 4-diphosphate + H+ + NADH → Dimethylallyl diphosphate + H2O + NAD+  (cytosol)
   Genes: g.23309.CDS.103

8. 4-hydroxy-3-methylbut-2-enyl diphosphate reductase (NADP), reversible
   1-hydroxy-2-methyl-2-(E)-butenyl 4-diphosphate + H+ + NADPH ⇌ Dimethylallyl diphosphate + H2O + NADP+  (cytosol)
   Genes: g.23309.CDS.103

9. 1-hydroxy-2-methyl-2-(E)-butenyl 4-diphosphate reductase (ipdp), EC 1.17.1.2
   1-hydroxy-2-methyl-2-(E)-butenyl 4-diphosphate + H+ + NADH → H2O + Isopentenyl diphosphate + NAD+  (cytosol)
   Genes: g.23309.CDS.103

10. geranylgeranyltranstransferase, EC 2.5.1.81
   2-trans,6-trans,10-trans-geranylgeranyl diphosphate(3-) + Isopentenyl diphosphate → all-trans-Pentaprenyl diphosphate + Diphosphate  (cytosol)
   Genes: g.23309.CDS.406 or g.23309.CDS.1785 or g.23309.CDS.415

11. trans-pentaprenyltranstransferase, EC 2.5.1.-
   Isopentenyl diphosphate + all-trans-Pentaprenyl diphosphate → all-trans-Hexaprenyl diphosphate + Diphosphate  (cytosol)
   Genes: g.23309.CDS.406 or g.23309.CDS.1785 or g.23309.CDS.415

12. trans-hexaprenyltranstransferase, EC 2.5.1.-
   all-trans-Hexaprenyl diphosphate + Isopentenyl diphosphate → all-trans-Heptaprenyl diphosphate + Diphosphate  (cytosol)
   Genes: g.23309.CDS.415 or g.23309.CDS.1785 or g.23309.CDS.406

13. all-trans-Heptaprenyltransferase
   all-trans-Heptaprenyl diphosphate + Isopentenyl diphosphate → all-trans-Octaprenyl diphosphate + Diphosphate  (cytosol)
   Genes: g.23309.CDS.406 or g.23309.CDS.1785 or g.23309.CDS.415

14. isopentenyl-diphosphateNAD(P)+ oxidoreductase
   1-hydroxy-2-methyl-2-(E)-butenyl 4-diphosphate + H+ + NADPH → H2O + Isopentenyl diphosphate + NADP+  (cytosol)
   Genes: g.23309.CDS.103

Genes: g.23309.CDS.1511, g.23309.CDS.103, g.23309.CDS.1087, 1028803.3.peg.1415, 1028803.3.peg.957, g.23309.CDS.406, g.23309.CDS.1785, g.23309.CDS.415, g.23309.CDS.463, g.23309.CDS.198, g.23309.CDS.292

Subsystem: Terpenoid backbone biosynthesis